Pathway: Nucleotide metabolism - Emiliania huxleyi
KEGG pathway ehx01232
Organism: Emiliania huxleyi (Eukaryotes > Protists > other Eukaryota > Haptophyta)
The steps and any description are KEGG's general ones. This genome's genes are matched to them by orthology.
Class: Pathway map

Deoxyribonucleotide biosynthesis, ADP/GDP/CDP/UDP => dATP/dGTP/dCTP/dUTP (module M00053, complete in this genome):
Step 1: ADP => dADP. dADP + Thioredoxin disulfide + H2O <=> Thioredoxin + ADP (R02017, EC 1.17.4.1). Catalysed by ribonucleoside-diphosphate reductase subunit M1: EMIHUDRAFT_449248; ribonucleoside-diphosphate reductase subunit M2: EMIHUDRAFT_200748, EMIHUDRAFT_469622.
Step 2: dADP <=> dATP. ATP + dADP <=> ADP + dATP (R01137, EC 2.7.4.6). Catalysed by nucleoside-diphosphate kinase: EMIHUDRAFT_365588, EMIHUDRAFT_60978, EMIHUDRAFT_71663, EMIHUDRAFT_73699, EMIHUDRAFT_76228.
Step 3: New starting compound: GDP => dGDP. dGDP + Thioredoxin disulfide + H2O <=> GDP + Thioredoxin (R02019, EC 1.17.4.1). Catalysed by ribonucleoside-diphosphate reductase subunit M1: EMIHUDRAFT_449248; ribonucleoside-diphosphate reductase subunit M2: EMIHUDRAFT_200748, EMIHUDRAFT_469622.
Step 4: dGDP <=> dGTP. ATP + dGDP <=> ADP + dGTP (R01857, EC 2.7.4.6). Catalysed by nucleoside-diphosphate kinase: EMIHUDRAFT_365588, EMIHUDRAFT_60978, EMIHUDRAFT_71663, EMIHUDRAFT_73699, EMIHUDRAFT_76228.
Step 5: New starting compound: CDP => dCDP. dCDP + Thioredoxin disulfide + H2O <=> Thioredoxin + CDP (R02024, EC 1.17.4.1). Catalysed by ribonucleoside-diphosphate reductase subunit M1: EMIHUDRAFT_449248; ribonucleoside-diphosphate reductase subunit M2: EMIHUDRAFT_200748, EMIHUDRAFT_469622.
Step 6: dCDP <=> dCTP. ATP + dCDP <=> ADP + dCTP (R02326, EC 2.7.4.6). Catalysed by nucleoside-diphosphate kinase: EMIHUDRAFT_365588, EMIHUDRAFT_60978, EMIHUDRAFT_71663, EMIHUDRAFT_73699, EMIHUDRAFT_76228.
Step 7: New starting compound: UDP <=> dUDP. dUDP + Thioredoxin disulfide + H2O <=> Thioredoxin + UDP (R02018, EC 1.17.4.1). Catalysed by ribonucleoside-diphosphate reductase subunit M1: EMIHUDRAFT_449248; ribonucleoside-diphosphate reductase subunit M2: EMIHUDRAFT_200748, EMIHUDRAFT_469622.
Step 8: dUDP <=> dUTP. ATP + dUDP <=> ADP + dUTP (R02331, EC 2.7.4.6). Catalysed by nucleoside-diphosphate kinase: EMIHUDRAFT_365588, EMIHUDRAFT_60978, EMIHUDRAFT_71663, EMIHUDRAFT_73699, EMIHUDRAFT_76228.

Pyrimidine deoxyribonucleotide biosynthesis, UDP => dTTP (module M00938, complete in this genome):
Step 1: UDP <=> dUDP. Reaction R02018 (EMIHUDRAFT_449248, EMIHUDRAFT_200748, EMIHUDRAFT_469622), as in step 7 of module M00053.
Step 2: dUDP <=> dUTP. Reaction R02331 (EMIHUDRAFT_365588, EMIHUDRAFT_60978, EMIHUDRAFT_71663, EMIHUDRAFT_73699, EMIHUDRAFT_76228), as in step 8 of module M00053.
Step 3: dUTP => dUMP. dUTP + H2O <=> dUMP + Diphosphate (R02100, EC 3.6.1.23). Catalysed by dUTP diphosphatase: EMIHUDRAFT_58160.
Step 4: dUMP => dTMP. dUMP + 5,10-Methylenetetrahydrofolate <=> Dihydrofolate + dTMP (R02101, EC 2.1.1.45). Catalysed by dihydrofolate reductase / thymidylate synthase: EMIHUDRAFT_451981.
Step 5: dTMP => dTDP. ATP + dTMP <=> ADP + dTDP (R02094, EC 2.7.4.9). Catalysed by dTMP kinase: EMIHUDRAFT_122500, TYMK (EMIHUDRAFT_215136).
Step 6: dTDP <=> dTTP. ATP + dTDP <=> ADP + dTTP (R02093, EC 2.7.4.6). Catalysed by nucleoside-diphosphate kinase: EMIHUDRAFT_365588, EMIHUDRAFT_60978, EMIHUDRAFT_71663, EMIHUDRAFT_73699, EMIHUDRAFT_76228.

Guanine ribonucleotide biosynthesis, IMP => GDP,GTP (module M00050, complete in this genome):
Step 1: IMP => Xanthosine 5'-phosphate. IMP + NAD+ + H2O <=> Xanthosine 5'-phosphate + NADH + H+ (R01130, EC 1.1.1.205). Catalysed by IMP dehydrogenase: EMIHUDRAFT_454744.
Step 2: Xanthosine 5'-phosphate => GMP. ATP + Xanthosine 5'-phosphate + Ammonia <=> AMP + Diphosphate + GMP (R01230, EC 6.3.5.2). Catalysed by GMP synthase (glutamine-hydrolysing): EMIHUDRAFT_465509, EMIHUDRAFT_71074. Alternatively: ATP + Xanthosine 5'-phosphate + L-Glutamine + H2O <=> AMP + Diphosphate + GMP + L-Glutamate (R01231, EC 6.3.5.2). Catalysed by GMP synthase (glutamine-hydrolysing): EMIHUDRAFT_465509, EMIHUDRAFT_71074.
Step 3: GMP <=> GDP. ATP + GMP <=> ADP + GDP (R00332, EC 2.7.4.8). Catalysed by guanylate kinase: EMIHUDRAFT_309931, EMIHUDRAFT_450399, EMIHUDRAFT_460305, EMIHUDRAFT_46322, EMIHUDRAFT_47738, EMIHUDRAFT_74366.
Step 4: GDP <=> GTP. ATP + GDP <=> ADP + GTP (R00330, EC 2.7.4.6). Catalysed by nucleoside-diphosphate kinase: EMIHUDRAFT_365588, EMIHUDRAFT_60978, EMIHUDRAFT_71663, EMIHUDRAFT_73699, EMIHUDRAFT_76228.

Pyrimidine ribonucleotide biosynthesis, UMP => UDP/UTP,CDP/CTP (module M00052, complete in this genome):
Step 1: UMP <=> UDP. ATP + UMP <=> ADP + UDP (R00158, EC 2.7.4.14). Catalysed by UMP-CMP kinase: EMIHUDRAFT_429140.
Step 2: UDP <=> UTP. ATP + UDP <=> ADP + UTP (R00156, EC 2.7.4.6). Catalysed by nucleoside-diphosphate kinase: EMIHUDRAFT_365588, EMIHUDRAFT_60978, EMIHUDRAFT_71663, EMIHUDRAFT_73699, EMIHUDRAFT_76228.
Step 3: UTP => CTP. ATP + UTP + Ammonia <=> ADP + Orthophosphate + CTP (R00571, EC 6.3.4.2). Catalysed by CTP synthase: EMIHUDRAFT_73959. Alternatively: ATP + UTP + L-Glutamine + H2O <=> ADP + Orthophosphate + CTP + L-Glutamate (R00573, EC 6.3.4.2). Catalysed by CTP synthase: EMIHUDRAFT_73959.
Step 4: CTP <=> CDP. ATP + CDP <=> ADP + CTP (R00570, EC 2.7.4.6). Catalysed by nucleoside-diphosphate kinase: EMIHUDRAFT_365588, EMIHUDRAFT_60978, EMIHUDRAFT_71663, EMIHUDRAFT_73699, EMIHUDRAFT_76228.

Adenine ribonucleotide degradation, AMP => Urate (module M00958, partly present):
Step 1: AMP => IMP. AMP + H2O <=> IMP + Ammonia (R00181, EC 3.5.4.6). Catalysed by AMP deaminase: EMIHUDRAFT_121059.
Step 2: IMP => Inosine. IMP + H2O <=> Inosine + Orthophosphate (R01126, EC 3.1.3.5, 3.1.3.99, 3.1.3.-). Catalysed by 5'-nucleotidase: NTD5 (EMIHUDRAFT_111972), EMIHUDRAFT_119690, EMIHUDRAFT_202775, EMIHUDRAFT_214750, NTD2 (EMIHUDRAFT_237172), NTD1 (EMIHUDRAFT_237438), NTD3 (EMIHUDRAFT_251982); IMP and pyridine-specific 5'-nucleotidase: EMIHUDRAFT_231552, EMIHUDRAFT_455795.
Step 3: From the substrate of step 1: AMP => Adenosine. AMP + H2O <=> Adenosine + Orthophosphate (R00183, EC 3.1.3.5). Catalysed by 5'-nucleotidase: NTD5, EMIHUDRAFT_119690, EMIHUDRAFT_202775, EMIHUDRAFT_214750, NTD2, NTD1, NTD3.
Step 4: Adenosine => Inosine. Reaction R01560. No gene is listed for this step.
Step 5: Inosine <=> Hypoxanthine. Reaction R01863. No gene is listed for this step.
Step 6: Hypoxanthine => Xanthine. Hypoxanthine + NAD+ + H2O <=> Xanthine + NADH + H+ (R01768, EC 1.17.1.4). Catalysed by xanthine dehydrogenase/oxidase: EMIHUDRAFT_109218, EMIHUDRAFT_226032, EMIHUDRAFT_461094, EMIHUDRAFT_469173, EMIHUDRAFT_50708. Alternatively: Hypoxanthine + Oxygen + H2O <=> Xanthine + Hydrogen peroxide (R01769, EC 1.17.3.2). Catalysed by xanthine dehydrogenase/oxidase: EMIHUDRAFT_109218, EMIHUDRAFT_226032, EMIHUDRAFT_461094, EMIHUDRAFT_469173, EMIHUDRAFT_50708.
Step 7: Xanthine => Urate. Xanthine + NAD+ + H2O <=> Urate + NADH + H+ (R02103, EC 1.17.1.4). Catalysed by xanthine dehydrogenase/oxidase: EMIHUDRAFT_109218, EMIHUDRAFT_226032, EMIHUDRAFT_461094, EMIHUDRAFT_469173, EMIHUDRAFT_50708. Alternatively: Xanthine + H2O + Oxygen <=> Urate + Hydrogen peroxide (R02107, EC 1.17.3.2). Catalysed by xanthine dehydrogenase/oxidase: EMIHUDRAFT_109218, EMIHUDRAFT_226032, EMIHUDRAFT_461094, EMIHUDRAFT_469173, EMIHUDRAFT_50708.

Adenine ribonucleotide biosynthesis, IMP => ADP,ATP (module M00049, partly present):
Step 1: IMP => N6-(1,2-Dicarboxyethyl)-AMP. GTP + IMP + L-Aspartate <=> GDP + Orthophosphate + N6-(1,2-Dicarboxyethyl)-AMP (R01135, EC 6.3.4.4). Catalysed by adenylosuccinate synthase: EMIHUDRAFT_447877, EMIHUDRAFT_457202.
Step 2: N6-(1,2-Dicarboxyethyl)-AMP => AMP. Reaction R01083. No gene is listed for this step.
Step 3: AMP <=> ADP. ATP + AMP <=> 2 ADP (R00127, EC 2.7.4.3). Catalysed by adenylate kinase: EMIHUDRAFT_210386, EMIHUDRAFT_244011, EMIHUDRAFT_444171, EMIHUDRAFT_444955, EMIHUDRAFT_65821, EMIHUDRAFT_71775, EMIHUDRAFT_96865; adenylate kinase: EMIHUDRAFT_225493, EMIHUDRAFT_75738.
Step 4: ADP <=> ATP. ATP + NDP <=> ADP + Nucleoside triphosphate (R00331, EC 2.7.4.6). Catalysed by nucleoside-diphosphate kinase: EMIHUDRAFT_365588, EMIHUDRAFT_60978, EMIHUDRAFT_71663, EMIHUDRAFT_73699, EMIHUDRAFT_76228.

Guanine ribonucleotide degradation, GMP => Urate (module M00959, partly present):
Step 1: GMP => Guanosine. GMP + H2O <=> Guanosine + Orthophosphate (R01227, EC 3.1.3.5). Catalysed by 5'-nucleotidase: NTD5, EMIHUDRAFT_119690, EMIHUDRAFT_202775, EMIHUDRAFT_214750, NTD2, NTD1, NTD3.
Step 2: Guanosine <=> Guanine. Reaction R02147. No gene is listed for this step.
Step 3: Guanine => Xanthine. Guanine + H2O <=> Xanthine + Ammonia (R01676, EC 3.5.4.3). Catalysed by guanine deaminase: EMIHUDRAFT_42202, EMIHUDRAFT_42244, EMIHUDRAFT_469266, EMIHUDRAFT_60912.
Step 4: Xanthine => Urate. Reaction R02103 (EMIHUDRAFT_109218, EMIHUDRAFT_226032, EMIHUDRAFT_461094, EMIHUDRAFT_469173, EMIHUDRAFT_50708), as in step 7 of module M00958. Alternatively: Reaction R02107 (EMIHUDRAFT_109218, EMIHUDRAFT_226032, EMIHUDRAFT_461094, EMIHUDRAFT_469173, EMIHUDRAFT_50708), as in step 7 of module M00958.

Further reactions:
ADP => AMP. ADP + H2O <=> AMP + Orthophosphate (R00122, EC 3.6.1.5). Catalysed by apyrase: EMIHUDRAFT_208241, EMIHUDRAFT_52751.
Adenine <=> AMP. AMP + Diphosphate <=> Adenine + 5-Phospho-alpha-D-ribose 1-diphosphate (R00190, EC 2.4.2.7). Catalysed by adenine phosphoribosyltransferase: EMIHUDRAFT_57555, EMIHUDRAFT_57558.
Adenine => Hypoxanthine. Adenine + H2O <=> Hypoxanthine + Ammonia (R01244, EC 3.5.4.2). Catalysed by adenine deaminase: EMIHUDRAFT_310779.
Hypoxanthine => IMP. IMP + Diphosphate <=> Hypoxanthine + 5-Phospho-alpha-D-ribose 1-diphosphate (R01132, EC 2.4.2.8). Catalysed by hypoxanthine phosphoribosyltransferase: EMIHUDRAFT_428604.
GDP => GMP. GDP + H2O <=> GMP + Orthophosphate (R00328, EC 3.6.1.5, 3.6.1.6). Catalysed by apyrase: EMIHUDRAFT_208241, EMIHUDRAFT_52751; ectonucleoside triphosphate diphosphohydrolase 5/6: EMIHUDRAFT_235054.
GMP => IMP. IMP + Ammonia + NADP+ <=> GMP + NADPH + H+ (R01134, EC 1.7.1.7). Catalysed by GMP reductase: EMIHUDRAFT_200328.
dGMP => Deoxyguanosine. dGMP + H2O <=> Deoxyguanosine + Orthophosphate (R01968, EC 3.1.3.5). Catalysed by 5'-nucleotidase: NTD5, EMIHUDRAFT_119690, EMIHUDRAFT_202775, EMIHUDRAFT_214750, NTD2, NTD1, NTD3.
Guanine => GMP. GMP + Diphosphate <=> Guanine + 5-Phospho-alpha-D-ribose 1-diphosphate (R01229, EC 2.4.2.8). Catalysed by hypoxanthine phosphoribosyltransferase: EMIHUDRAFT_428604.
dGMP <=> dGDP. ATP + dGMP <=> ADP + dGDP (R02090, EC 2.7.4.8). Catalysed by guanylate kinase: EMIHUDRAFT_309931, EMIHUDRAFT_450399, EMIHUDRAFT_460305, EMIHUDRAFT_46322, EMIHUDRAFT_47738, EMIHUDRAFT_74366.
CDP => CMP. CDP + H2O <=> CMP + Orthophosphate (R00514, EC 3.6.1.5). Catalysed by apyrase: EMIHUDRAFT_208241, EMIHUDRAFT_52751.
Uracil => UMP. UMP + Diphosphate <=> Uracil + 5-Phospho-alpha-D-ribose 1-diphosphate (R00966, EC 2.4.2.9). Catalysed by uracil phosphoribosyltransferase: EMIHUDRAFT_359108, EMIHUDRAFT_359862, EMIHUDRAFT_445511.
UMP => Uridine. UMP + H2O <=> Uridine + Orthophosphate (R00963, EC 3.1.3.5). Catalysed by 5'-nucleotidase: NTD5, EMIHUDRAFT_119690, EMIHUDRAFT_202775, EMIHUDRAFT_214750, NTD2, NTD1, NTD3.
Uridine <=> Uracil. Uridine + Orthophosphate <=> Uracil + alpha-D-Ribose 1-phosphate (R01876, EC 2.4.2.3). Catalysed by uridine phosphorylase: EMIHUDRAFT_63935.
CMP => Cytidine. CMP + H2O <=> Cytidine + Orthophosphate (R00511, EC 3.1.3.5). Catalysed by 5'-nucleotidase: NTD5, EMIHUDRAFT_119690, EMIHUDRAFT_202775, EMIHUDRAFT_214750, NTD2, NTD1, NTD3.
CMP <=> CDP. ATP + CMP <=> ADP + CDP (R00512, EC 2.7.4.14). Catalysed by UMP-CMP kinase: EMIHUDRAFT_429140.
dCTP => dCMP. dCTP + H2O <=> dCMP + Diphosphate (R01668, EC 3.6.1.12). Catalysed by dCTP diphosphatase: EMIHUDRAFT_58748, EMIHUDRAFT_66958.
dCMP => dUMP. dCMP + H2O <=> dUMP + Ammonia (R01663, EC 3.5.4.12). Catalysed by dCMP deaminase: EMIHUDRAFT_64838.
dUMP => dUDP. ATP + dUMP <=> ADP + dUDP (R02098, EC 2.7.4.9). Catalysed by dTMP kinase: EMIHUDRAFT_122500, TYMK.
dUMP => Deoxyuridine. dUMP + H2O <=> Deoxyuridine + Orthophosphate (R02102, EC 3.1.3.5). Catalysed by 5'-nucleotidase: NTD5, EMIHUDRAFT_119690, EMIHUDRAFT_202775, EMIHUDRAFT_214750, NTD2, NTD1, NTD3.
dCMP => Deoxycytidine. dCMP + H2O <=> Deoxycytidine + Orthophosphate (R01664, EC 3.1.3.5). Catalysed by 5'-nucleotidase: NTD5, EMIHUDRAFT_119690, EMIHUDRAFT_202775, EMIHUDRAFT_214750, NTD2, NTD1, NTD3.
dCMP <=> dCDP. ATP + dCMP <=> ADP + dCDP (R01665, EC 2.7.4.14). Catalysed by UMP-CMP kinase: EMIHUDRAFT_429140.
dTMP => Thymidine. dTMP + H2O <=> Thymidine + Orthophosphate (R01569, EC 3.1.3.5). Catalysed by 5'-nucleotidase: NTD5, EMIHUDRAFT_119690, EMIHUDRAFT_202775, EMIHUDRAFT_214750, NTD2, NTD1, NTD3.
dTDP => dTMP. dTDP + H2O <=> dTMP + Orthophosphate (R02092, EC 3.6.1.5). Catalysed by apyrase: EMIHUDRAFT_208241, EMIHUDRAFT_52751.
dTTP => dTDP. dTTP + H2O <=> dTDP + Orthophosphate (R02095, EC 3.6.1.5). Catalysed by apyrase: EMIHUDRAFT_208241, EMIHUDRAFT_52751.
Adenosine <=> AMP. ATP + Adenosine <=> ADP + AMP (R00185, EC 2.7.1.20). Catalysed by adenosine kinase: EMIHUDRAFT_434127.
Xanthine => Xanthosine 5'-phosphate. Xanthosine 5'-phosphate + Diphosphate <=> Xanthine + 5-Phospho-alpha-D-ribose 1-diphosphate (R02142, EC 2.4.2.8). Catalysed by hypoxanthine phosphoribosyltransferase: EMIHUDRAFT_428604.
Xanthosine 5'-phosphate => Xanthosine. Xanthosine 5'-phosphate + H2O <=> Xanthosine + Orthophosphate (R02719, EC 3.1.3.5). Catalysed by 5'-nucleotidase: NTD5, EMIHUDRAFT_119690, EMIHUDRAFT_202775, EMIHUDRAFT_214750, NTD2, NTD1, NTD3.
ATP => ADP. ATP + H2O <=> ADP + Orthophosphate (R00086, EC 3.6.1.15, 3.6.1.5). Catalysed by apyrase: EMIHUDRAFT_208241, EMIHUDRAFT_52751; nucleoside-triphosphatase: EMIHUDRAFT_250437, EMIHUDRAFT_253875.
GTP => GDP. GTP + H2O <=> GDP + Orthophosphate (R00335, EC 3.6.1.5). Catalysed by apyrase: EMIHUDRAFT_208241, EMIHUDRAFT_52751.
UTP => UDP. UTP + H2O <=> UDP + Orthophosphate (R00159, EC 3.6.1.5). Catalysed by apyrase: EMIHUDRAFT_208241, EMIHUDRAFT_52751.
CTP => CDP. CTP + H2O <=> CDP + Orthophosphate (R00569, EC 3.6.1.5). Catalysed by apyrase: EMIHUDRAFT_208241, EMIHUDRAFT_52751.
XTP => Xanthosine 5'-phosphate. XTP + H2O <=> Xanthosine 5'-phosphate + Diphosphate (R02720, EC 3.6.1.66). Catalysed by XTP/dITP diphosphohydrolase: EMIHUDRAFT_197297, EMIHUDRAFT_439540, EMIHUDRAFT_447001.
dIDP <=> dITP. ATP + dIDP <=> ADP + dITP (R03530, EC 2.7.4.6). Catalysed by nucleoside-diphosphate kinase: EMIHUDRAFT_365588, EMIHUDRAFT_60978, EMIHUDRAFT_71663, EMIHUDRAFT_73699, EMIHUDRAFT_76228.
dITP => 2'-Deoxyinosine 5'-phosphate. dITP + H2O <=> 2'-Deoxyinosine 5'-phosphate + Diphosphate (R03531, EC 3.6.1.66). Catalysed by XTP/dITP diphosphohydrolase: EMIHUDRAFT_197297, EMIHUDRAFT_439540, EMIHUDRAFT_447001.
2'-Deoxyinosine 5'-phosphate => Deoxyinosine. 2'-Deoxyinosine 5'-phosphate + H2O <=> Deoxyinosine + Orthophosphate (R12958, EC 3.1.3.5). Catalysed by 5'-nucleotidase: NTD5, EMIHUDRAFT_119690, EMIHUDRAFT_202775, EMIHUDRAFT_214750, NTD2, NTD1, NTD3.
ITP => IDP. ITP + H2O <=> IDP + Orthophosphate (R00719, EC 3.6.1.5). Catalysed by apyrase: EMIHUDRAFT_208241, EMIHUDRAFT_52751.
IDP <=> ITP. ATP + IDP <=> ADP + ITP (R00722, EC 2.7.4.6). Catalysed by nucleoside-diphosphate kinase: EMIHUDRAFT_365588, EMIHUDRAFT_60978, EMIHUDRAFT_71663, EMIHUDRAFT_73699, EMIHUDRAFT_76228.
IDP => IMP. IDP + H2O <=> IMP + Orthophosphate (R00961, EC 3.6.1.5, 3.6.1.6). Catalysed by apyrase: EMIHUDRAFT_208241, EMIHUDRAFT_52751; ectonucleoside triphosphate diphosphohydrolase 5/6: EMIHUDRAFT_235054.
dAMP <=> dADP. ATP + dAMP <=> ADP + dADP (R01547, EC 2.7.4.3). Catalysed by adenylate kinase: EMIHUDRAFT_210386, EMIHUDRAFT_244011, EMIHUDRAFT_444171, EMIHUDRAFT_444955, EMIHUDRAFT_65821, EMIHUDRAFT_71775, EMIHUDRAFT_96865; adenylate kinase: EMIHUDRAFT_225493, EMIHUDRAFT_75738.
dAMP => Deoxyadenosine. dAMP + H2O <=> Deoxyadenosine + Orthophosphate (R02088, EC 3.1.3.5). Catalysed by 5'-nucleotidase: NTD5, EMIHUDRAFT_119690, EMIHUDRAFT_202775, EMIHUDRAFT_214750, NTD2, NTD1, NTD3.

Modules complete in this genome:
Guanine ribonucleotide biosynthesis, IMP => GDP,GTP (M00050)
Pyrimidine ribonucleotide biosynthesis, UMP => UDP/UTP,CDP/CTP (M00052)
Deoxyribonucleotide biosynthesis, ADP/GDP/CDP/UDP => dATP/dGTP/dCTP/dUTP (M00053)
Pyrimidine deoxyribonucleotide biosynthesis, UDP => dTTP (M00938)
